One subsystem of AGORA2 Enterococcus faecalis ATCC 27275, a genome-scale metabolic model of Enterococcus faecalis ATCC 27275, version 2.01: 170 reactions and 59 genes (part 2 of 2).

- CTP + H+ + 1,2-diisotetradecanoyl-sn-glycerol 3-phosphate (12-methyl-tridecanoyl, iso-C14) => CDP-1,2-diisotetradecanoylglycerol (12-methyl-tridecanoyl, iso-C14) + Diphosphate in the cytosol. isotetradecanoyl-phosphatidate cytidylyltransferase (EC 2.7.7.41), encoded by UO9_RS14460 or WP_002359680.1.
- CDP-1,2-diisotetradecanoylglycerol (12-methyl-tridecanoyl, iso-C14) + Glycerol 3-phosphate => CMP + H+ + Phosphatidylglycerophosphate (12-methyltridecanoyl, iso-C14) in the cytosol. isotetradecanoyl-CDPdiacylglycerolsn-glycerol-3-phosphate 3-phosphatidyltransferase (EC 2.7.8.5), encoded by WP_002365382.1 or UO9_RS17325.
- H2O + Phosphatidylglycerophosphate (12-methyltridecanoyl, iso-C14) => Phosphatidylglycerol (12-methyltridecanoyl, iso-C14) + phosphate in the cytosol. isotetradecanoyl-Phosphatidylglycerophosphate phosphohydrolase (EC 3.1.3.27), encoded by WP_010710809.1.
- Glycerol 3-phosphate + H+ + fa3coa,Iso-C15:0 CoA Isopentadecanoyl-CoA => 1-isopentadecanoyl-sn-glycerol 3-phosphate (13-methyl-tetradecanoyl, iso-C15) + CoA in the cytosol. isopentadecanoyl-glycerol-3-phosphate O-acyltransferase (EC 2.3.1.15), encoded by WP_002360243.1 or (UO9_RS11290 and UO9_RS17145).
- 1-isopentadecanoyl-sn-glycerol 3-phosphate (13-methyl-tetradecanoyl, iso-C15) + fa3coa,Iso-C15:0 CoA Isopentadecanoyl-CoA => CoA + H+ + 1,2-diisopentadecanoyl-sn-glycerol 3-phosphate (13-methyl-tetradecanoyl, iso-C15) in the cytosol. isopentadecanoyl-1-acylglycerol-3-phosphate O-acyltransferase (EC 2.3.1.51), encoded by WP_002356461.1 or UO9_RS15215.
- CTP + H+ + 1,2-diisopentadecanoyl-sn-glycerol 3-phosphate (13-methyl-tetradecanoyl, iso-C15) => CDP-1,2-diisopentadecanoylglycerol (13-methyl-tetradecanoyl, iso-C15) + Diphosphate in the cytosol. isopentadecanoyl-phosphatidate cytidylyltransferase (EC 2.7.7.41), encoded by UO9_RS14460 or WP_002359680.1.
- CDP-1,2-diisopentadecanoylglycerol (13-methyl-tetradecanoyl, iso-C15) + Glycerol 3-phosphate => CMP + H+ + Phosphatidylglycerophosphate (13-methyltetradecanoyl, iso-C15) in the cytosol. isopentadecanoyl-CDPdiacylglycerolsn-glycerol-3-phosphate 3-phosphatidyltransferase (EC 2.7.8.5), encoded by UO9_RS17325 or WP_002365382.1.
- H2O + Phosphatidylglycerophosphate (13-methyltetradecanoyl, iso-C15) => Phosphatidylglycerol (13-methyltetradecanoyl, iso-C15) + phosphate in the cytosol. isopentadecanoyl-Phosphatidylglycerophosphate phosphohydrolase (EC 3.1.3.27), encoded by WP_010710809.1.
- Glycerol 3-phosphate + H+ + fa6coa,Iso-C16:0 CoA Isohexadecanoyl-CoA => 1-isohexadecanoyl-sn-glycerol 3-phosphate (14-methyl-pentadecanoyl, iso-C16) + CoA in the cytosol. isohexadecanoyl-glycerol-3-phosphate O-acyltransferase (EC 2.3.1.15), encoded by WP_002360243.1 or (UO9_RS17145 and UO9_RS11290).
- 1-isohexadecanoyl-sn-glycerol 3-phosphate (14-methyl-pentadecanoyl, iso-C16) + fa6coa,Iso-C16:0 CoA Isohexadecanoyl-CoA => CoA + H+ + 1,2-diisohexadecanoyl-sn-glycerol 3-phosphate (14-methyl-pentadecanoyl, iso-C16) in the cytosol. isohexadecanoyl-1-acylglycerol-3-phosphate O-acyltransferase (EC 2.3.1.51), encoded by UO9_RS15215 or WP_002356461.1.
- CTP + H+ + 1,2-diisohexadecanoyl-sn-glycerol 3-phosphate (14-methyl-pentadecanoyl, iso-C16) => CDP-1,2-diisohexadecanoylglycerol (14-methyl-pentadecanoyl, iso-C16) + Diphosphate in the cytosol. isohexadecanoyl-phosphatidate cytidylyltransferase (EC 2.7.7.41), encoded by UO9_RS14460 or WP_002359680.1.
- CDP-1,2-diisohexadecanoylglycerol (14-methyl-pentadecanoyl, iso-C16) + Glycerol 3-phosphate => CMP + H+ + Phosphatidylglycerophosphate (14-methylpentadecanoyl, iso-C16) in the cytosol. isohexadecanoyl-CDPdiacylglycerolsn-glycerol-3-phosphate 3-phosphatidyltransferase (EC 2.7.8.5), encoded by WP_002365382.1 or UO9_RS17325.
- H2O + Phosphatidylglycerophosphate (14-methylpentadecanoyl, iso-C16) => Phosphatidylglycerol (14-methylpentadecanoyl, iso-C16) + phosphate in the cytosol. isohexadecanoyl-Phosphatidylglycerophosphate phosphohydrolase (EC 3.1.3.27), encoded by WP_010710809.1.
- Glycerol 3-phosphate + fa11coa, Iso-C17:0 CoA Isoheptadecanoyl-CoA => 1-isoheptadecanoyl-sn-glycerol 3-phosphate (15-methyl-hexadecanoyl, iso-C17) + CoA in the cytosol. isoheptadecanoyl-glycerol-3-phosphate O-acyltransferase (EC 2.3.1.15), encoded by WP_002360243.1 or (UO9_RS11290 and UO9_RS17145).
- 1-isoheptadecanoyl-sn-glycerol 3-phosphate (15-methyl-hexadecanoyl, iso-C17) + fa11coa, Iso-C17:0 CoA Isoheptadecanoyl-CoA => CoA + 1,2-diisoheptadecanoyl-sn-glycerol 3-phosphate (15-methyl-hexadecanoyl, iso-C17) in the cytosol. isoheptadecanoyl-1-acylglycerol-3-phosphate O-acyltransferase (EC 2.3.1.51), encoded by UO9_RS15215 or WP_002356461.1.
- CTP + H+ + 1,2-diisoheptadecanoyl-sn-glycerol 3-phosphate (15-methyl-hexadecanoyl, iso-C17) => CDP-1,2-diisoheptadecanoylglycerol (15-methyl-hexadecanoyl, iso-C17) + Diphosphate in the cytosol. isoheptadecanoyl-phosphatidate cytidylyltransferase (EC 2.7.7.41), encoded by WP_002359680.1 or UO9_RS14460.
- CDP-1,2-diisoheptadecanoylglycerol (15-methyl-hexadecanoyl, iso-C17) + Glycerol 3-phosphate => CMP + H+ + Phosphatidylglycerophosphate (15-methyl-hexadecanoyl, iso-C17) in the cytosol. isoheptadecanoyl-CDPdiacylglycerolsn-glycerol-3-phosphate 3-phosphatidyltransferase (EC 2.7.8.5), encoded by WP_002365382.1 or UO9_RS17325.
- H2O + Phosphatidylglycerophosphate (15-methyl-hexadecanoyl, iso-C17) => Phosphatidylglycerol (15-methyl-hexadecanoyl, iso-C17) + phosphate in the cytosol. isoheptadecanoyl-Phosphatidylglycerophosphate phosphohydrolase (EC 3.1.3.27), encoded by WP_010710809.1.
- CDP-1,2-diisoheptadecanoylglycerol (15-methyl-hexadecanoyl, iso-C17) + L-serine => CMP + H+ + Phosphatidylserine (15-methyl-hexadecanoyl, iso-C17) in the cytosol. isoheptadecanoyl-CDPdiacylglycerol-serine O-phosphatidyltransferase (EC 2.7.8.8), no gene assigned.
- H+ + Phosphatidylserine (15-methyl-hexadecanoyl, iso-C17) => CO2 + Phosphatidylethanolamine (15-methyl-hexadecanoyl, iso-C17) in the cytosol. isoheptadecanoyl-phosphatidylserine decarboxylase (EC 4.1.1.65), no gene assigned.
- CTP + Glycerol 3-phosphate + H+ => CDPglycerol + Diphosphate in the cytosol. glycerol-3-phosphate cytidylyltransferase (EC 2.7.7.39), encoded by WP_002356917.1 or UO9_RS13290.
- Glycerol 3-phosphate + NAD+ <=> Dihydroxyacetone phosphate + H+ + NADH in the cytosol. Glycerol-3-Phosphate Dehydrogenase (NAD) (EC 1.1.1.94), encoded by UO9_RS11805 or UO9_RS11805.
- Dihydroxyacetone phosphate + H2O => glycerone + phosphate in the cytosol. Alkaline Phosphatase (EC 3.1.3.1), encoded by UO9_RS16505 or WP_002371704.1 or WP_002361977.1.
- Glycerol 3-phosphate + NADP+ => Dihydroxyacetone phosphate + H+ + NADPH in the cytosol. glycerol-3-phosphate dehydrogenase (NADP) (EC 1.1.1.94), encoded by UO9_RS11805 or UO9_RS11805.
- Glycerol 3-phosphate + O2 => Dihydroxyacetone phosphate + Hydrogen peroxide in the cytosol. glycerol 3 phosphate oxidase (EC 1.1.3.21), encoded by WP_002370986.1 or UO9_RS12440.
- N-Acyl-L-amino acid + H2O <=> R total + H+ + L-2-Amino acid in the cytosol. N-Acyl-L-amino-acid amidohydrolase, encoded by WP_002365400.1.
- CTP + D-Fructose 6-phosphate <=> CDP + D-Fructose 1,6-bisphosphate + H+ in the cytosol. CTP:D-fructose-6-phosphate 1-phosphotransferase, encoded by UO9_RS06895.
- 1,2-Diacyl-sn-glycerol (didodecanoyl, n-C12:0) + ATP => ADP + H+ + 1,2-didodecanoyl-sn-glycerol 3-phosphate in the cytosol. diacylglycerol kinase (n-C12:0) (EC 2.7.1.107), encoded by WP_002356498.1 or UO9_RS14110 or WP_002372260.1 or WP_002391508.1 or WP_002355572.1.
- 1,2-Diacyl-sn-glycerol (ditetradecanoyl, n-C14:0) + ATP => ADP + H+ + 1,2-ditetradecanoyl-sn-glycerol 3-phosphate in the cytosol. diacylglycerol kinase (n-C14:0) (EC 2.7.1.107), encoded by WP_002356498.1 or UO9_RS14110 or WP_002372260.1 or WP_002391508.1 or WP_002355572.1.
- 1,2-Diacyl-sn-glycerol (ditetradec-7-enoyl, n-C14:1) + ATP => ADP + H+ + 1,2-ditetradec-7-enoyl-sn-glycerol 3-phosphate in the cytosol. diacylglycerol kinase (n-C14:1) (EC 2.7.1.107), encoded by WP_002391508.1 or WP_002355572.1 or UO9_RS14110 or WP_002356498.1 or WP_002372260.1.
- 1,2-Diacyl-sn-glycerol (dihexadecanoyl, n-C16:0) + ATP => ADP + H+ + 1,2-dihexadecanoyl-sn-glycerol 3-phosphate in the cytosol. diacylglycerol kinase (n-C16:0) (EC 2.7.1.107), encoded by WP_002356498.1 or UO9_RS14110 or WP_002372260.1 or WP_002391508.1 or WP_002355572.1.
- 1,2-Diacyl-sn-glycerol (dihexadec-9-enoyl, n-C16:1) + ATP => ADP + H+ + 1,2-dihexadec-9-enoyl-sn-glycerol 3-phosphate in the cytosol. diacylglycerol kinase (n-C16:1) (EC 2.7.1.107), encoded by WP_002372260.1 or UO9_RS14110 or WP_002356498.1 or WP_002355572.1 or WP_002391508.1.
- 1,2-Diacyl-sn-glycerol (dioctadecanoyl, n-C18:0) + ATP => ADP + H+ + 1,2-dioctadecanoyl-sn-glycerol 3-phosphate in the cytosol. diacylglycerol kinase (n-C18:0) (EC 2.7.1.107), encoded by WP_002391508.1 or WP_002355572.1 or WP_002356498.1 or UO9_RS14110 or WP_002372260.1.
- 1,2-Diacyl-sn-glycerol (dioctadec-11-enoyl, n-C18:1) + ATP => ADP + H+ + 1,2-dioctadec-11-enoyl-sn-glycerol 3-phosphate in the cytosol. diacylglycerol kinase (n-C18:1) (EC 2.7.1.107), encoded by WP_002372260.1 or UO9_RS14110 or WP_002356498.1 or WP_002355572.1 or WP_002391508.1.
- (2-Aminoethyl)phosphonate + CTP + H+ => CMP-2-aminoethylphosphonate + Diphosphate in the cytosol. Ethanolamine-Phosphate Cytidylyltransferase (EC 2.7.7.14), encoded by UO9_RS15815.
- sn-Glycero-3-phosphocholine + H2O => Choline + Glycerol 3-phosphate + H+ in the cytosol. Glycerophosphodiester Phosphodiesterase (Glycerophosphocholine) (EC 3.1.4.2, 3.1.4.46), encoded by WP_002363211.1 or UO9_RS12335 or WP_002372076.1 or UO9_RS13260 or UO9_RS07075 or WP_002364138.1.
- Choline + NADP+ <=> betaine aldehyde + H+ + NADPH in the cytosol. Choline dehydrogenase (NADP), encoded by UO9_RS07635 or WP_002357501.1 or WP_002365378.1 or UO9_RS12170 or UO9_RS11260.
- ATP + Choline => ADP + choline phosphate(1-) + H+ in the cytosol. Choline Kinase (EC 2.7.1.32), encoded by WP_002364716.1 or UO9_RS07655.
- 1,2-Dianteisoheptadecanoyl-sn-glycerol + ATP => ADP + H+ + 1,2-dianteisoheptadecanoyl-sn-glycerol 3-phosphate (14-methyl-hexadecanoyl, anteiso-C17) in the cytosol. anteisoheptadecanoyl-Diacylglycerol kinase (EC 2.7.1.107), encoded by WP_002372260.1 or WP_002356498.1 or UO9_RS14110 or WP_002355572.1 or WP_002391508.1.
- 1,2-Dianteisopentadecanoyl-sn-glycerol + ATP => ADP + H+ + 1,2-dianteisopentadecanoyl-sn-glycerol 3-phosphate (12-methyl-tetradecanoyl, anteiso-C15) in the cytosol. anteisopentadecanoyl-Diacylglycerol kinase (EC 2.7.1.107), encoded by WP_002372260.1 or WP_002356498.1 or UO9_RS14110 or WP_002355572.1 or WP_002391508.1.
- 1,2-Diisoheptadecanoyl-sn-glycerol + ATP => ADP + H+ + 1,2-diisoheptadecanoyl-sn-glycerol 3-phosphate (15-methyl-hexadecanoyl, iso-C17) in the cytosol. isoheptadecanoyl-Diacylglycerol kinase (EC 2.7.1.107), encoded by WP_002372260.1 or UO9_RS14110 or WP_002356498.1 or WP_002355572.1 or WP_002391508.1.
- 1,2-Diisohexadecanoyl-sn-glycerol + ATP => ADP + H+ + 1,2-diisohexadecanoyl-sn-glycerol 3-phosphate (14-methyl-pentadecanoyl, iso-C16) in the cytosol. isohexadecanoyl-Diacylglycerol kinase (EC 2.7.1.107), encoded by UO9_RS14110 or WP_002356498.1 or WP_002372260.1 or WP_002391508.1 or WP_002355572.1.
- 1,2-Diisopentadecanoyl-sn-glycerol + ATP => ADP + H+ + 1,2-diisopentadecanoyl-sn-glycerol 3-phosphate (13-methyl-tetradecanoyl, iso-C15) in the cytosol. isopentadecanoyl-Diacylglycerol kinase (EC 2.7.1.107), encoded by WP_002391508.1 or WP_002355572.1 or WP_002356498.1 or UO9_RS14110 or WP_002372260.1.
- 1,2-Diisotetradecanoyl-sn-glycerol + ATP => ADP + H+ + 1,2-diisotetradecanoyl-sn-glycerol 3-phosphate (12-methyl-tridecanoyl, iso-C14) in the cytosol. isotetradecanoyl-Diacylglycerol kinase (EC 2.7.1.107), encoded by WP_002355572.1 or WP_002391508.1 or WP_002372260.1 or UO9_RS14110 or WP_002356498.1.
- 2-Acyl-Sn-Glycero-3-Phosphocholine <=> lysophosphatidylcholine in the cytosol. Lysolecithin 2,3-acylmutase, encoded by UO9_RS14175 or WP_002356936.1 or UO9_RS13215 or UO9_RS06590.
- 1-Acyl-sn-glycero-3-phosphoethanolamine (n-C12:0) + H2O => laurate + sn-Glycero-3-phosphoethanolamine + H+ in the cytosol. Lysophospholipase L1 (2-acylglycerophosphoethanolamine, n-C12:0) (EC 3.1.1.5), encoded by UO9_RS04145.
- sn-Glycero-3-phosphoethanolamine + H2O => Ethanolamine + Glycerol 3-phosphate + H+ in the cytosol. Glycerophosphodiester phosphodiesterase (Glycerophosphoethanolamine) (EC 3.1.4.46), encoded by UO9_RS13260 or WP_002364138.1 or UO9_RS07075 or UO9_RS12335 or WP_002363211.1 or WP_002372076.1.
- 1-Acyl-sn-glycero-3-phosphoethanolamine (n-C14:0) + H2O => sn-Glycero-3-phosphoethanolamine + H+ + tetradecanoate (n-C14:0) in the cytosol. Lysophospholipase L1 (2-acylglycerophosphoethanolamine, n-C14:0) (EC 3.1.1.5), encoded by UO9_RS04145.
- 1-Acyl-sn-glycero-3-phosphoethanolamine (n-C14:1) + H2O => sn-Glycero-3-phosphoethanolamine + H+ + tetradecenoate (n-C14:1) in the cytosol. Lysophospholipase L1 (2-acylglycerophosphoethanolamine, n-C14:1) (EC 3.1.1.5), encoded by UO9_RS04145.
- 1-Acyl-sn-glycero-3-phosphoethanolamine (n-C16:0) + H2O => sn-Glycero-3-phosphoethanolamine + H+ + Hexadecanoate (n-C16:0) in the cytosol. Lysophospholipase L1 (2-acylglycerophosphoethanolamine, n-C16:0) (EC 3.1.1.5), encoded by UO9_RS04145.
- 1-Acyl-sn-glycero-3-phosphoethanolamine (n-C16:1) + H2O => sn-Glycero-3-phosphoethanolamine + H+ + Hexadecenoate (n-C16:1) in the cytosol. Lysophospholipase L1 (2-acylglycerophosphoethanolamine, n-C16:1) (EC 3.1.1.5), encoded by UO9_RS04145.
- 1-Acyl-sn-glycero-3-phosphoethanolamine (n-C18:0) + H2O => sn-Glycero-3-phosphoethanolamine + H+ + octadecanoate (n-C18:0) in the cytosol. Lysophospholipase L1 (2-acylglycerophosphoethanolamine, n-C18:0) (EC 3.1.1.5), encoded by UO9_RS04145.
- 1-Acyl-sn-glycero-3-phosphoethanolamine (n-C18:1) + H2O => sn-Glycero-3-phosphoethanolamine + H+ + octadecenoate (n-C18:1) in the cytosol. Lysophospholipase L1 (2-acylglycerophosphoethanolamine, n-C18:1) (EC 3.1.1.5), encoded by UO9_RS04145.
- 1-Acyl-sn-glycero-3-phosphoglycerol (n-C12:0) + H2O => laurate + Glycerophosphoglycerol + H+ in the cytosol. Lysophospholipase L1 (2-acylglycerophosphoglycerol, n-C12:0) (EC 3.1.1.5), encoded by UO9_RS04145.
- Glycerophosphoglycerol + H2O => Glycerol 3-phosphate + Glycerol + H+ in the cytosol. Glycerophosphodiester phosphodiesterase (Glycerophosphoglycerol) (EC 3.1.4.46), encoded by WP_002372076.1 or UO9_RS12335 or WP_002363211.1 or UO9_RS07075 or WP_002364138.1 or UO9_RS13260.
- 1-Acyl-sn-glycero-3-phosphoglycerol (n-C14:0) + H2O => Glycerophosphoglycerol + H+ + tetradecanoate (n-C14:0) in the cytosol. Lysophospholipase L1 (2-acylglycerophosphoglycerol, n-C14:0) (EC 3.1.1.5), encoded by UO9_RS04145.
- 1-Acyl-sn-glycero-3-phosphoglycerol (n-C14:1) + H2O => Glycerophosphoglycerol + H+ + tetradecenoate (n-C14:1) in the cytosol. Lysophospholipase L1 (2-acylglycerophosphoglycerol, n-C14:1) (EC 3.1.1.5), encoded by UO9_RS04145.
- 1-Acyl-sn-glycero-3-phosphoglycerol (n-C16:0) + H2O => Glycerophosphoglycerol + H+ + Hexadecanoate (n-C16:0) in the cytosol. Lysophospholipase L1 (2-acylglycerophosphoglycerol, n-C16:0) (EC 3.1.1.5), encoded by UO9_RS04145.
- 1-Acyl-sn-glycero-3-phosphoglycerol (n-C16:1) + H2O => Glycerophosphoglycerol + H+ + Hexadecenoate (n-C16:1) in the cytosol. Lysophospholipase L1 (2-acylglycerophosphoglycerol, n-C16:1) (EC 3.1.1.5), encoded by UO9_RS04145.
- 1-Acyl-sn-glycero-3-phosphoglycerol (n-C18:0) + H2O => Glycerophosphoglycerol + H+ + octadecanoate (n-C18:0) in the cytosol. Lysophospholipase L1 (2-acylglycerophosphoglycerol, n-C18:0) (EC 3.1.1.5), encoded by UO9_RS04145.
- 1-Acyl-sn-glycero-3-phosphoglycerol (n-C18:1) + H2O => Glycerophosphoglycerol + H+ + octadecenoate (n-C18:1) in the cytosol. Lysophospholipase L1 (2-acylglycerophosphoglycerol, n-C18:1) (EC 3.1.1.5), encoded by UO9_RS04145.
- 2-dodecanoyl-sn-glycerol 3-phosphate + H2O => laurate + Glycerol 3-phosphate + 2 H+ in the cytosol. Lysophospholipase L2 (2-acylglycerophosphotidate, n-C12:0) (EC 3.1.1.5), encoded by UO9_RS04145.
- 2-tetradecanoyl-sn-glycerol 3-phosphate + H2O => Glycerol 3-phosphate + 2 H+ + tetradecanoate (n-C14:0) in the cytosol. Lysophospholipase L2 (2-acylglycerophosphotidate, n-C14:0) (EC 3.1.1.5), encoded by UO9_RS04145.
- 2-tetradec-7-enoyl-sn-glycerol 3-phosphate + H2O => Glycerol 3-phosphate + 2 H+ + tetradecenoate (n-C14:1) in the cytosol. Lysophospholipase L2 (2-acylglycerophosphotidate, n-C14:1) (EC 3.1.1.5), encoded by UO9_RS04145.
- 2-hexadecanoyl-sn-glycerol 3-phosphate + H2O => Glycerol 3-phosphate + 2 H+ + Hexadecanoate (n-C16:0) in the cytosol. Lysophospholipase L2 (2-acylglycerophosphotidate, n-C16:0) (EC 3.1.1.5), encoded by UO9_RS04145.
- 2-hexadec-9-enoyl-sn-glycerol 3-phosphate + H2O => Glycerol 3-phosphate + 2 H+ + Hexadecenoate (n-C16:1) in the cytosol. Lysophospholipase L2 (2-acylglycerophosphotidate, n-C16:1) (EC 3.1.1.5), encoded by UO9_RS04145.
- 2-octadecanoyl-sn-glycerol 3-phosphate + H2O => Glycerol 3-phosphate + 2 H+ + octadecanoate (n-C18:0) in the cytosol. Lysophospholipase L2 (2-acylglycerophosphotidate, n-C18:0) (EC 3.1.1.5), encoded by UO9_RS04145.
- 2-octadec-11-enoyl-sn-glycerol 3-phosphate + H2O => Glycerol 3-phosphate + 2 H+ + octadecenoate (n-C18:1) in the cytosol. Lysophospholipase L2 (2-acylglycerophosphotidate, n-C18:1) (EC 3.1.1.5), encoded by UO9_RS04145.
- 2-Acyl-sn-glycero-3-phosphoethanolamine (n-C12:0) + H2O => laurate + sn-Glycero-3-phosphoethanolamine + H+ in the cytosol. Lysophospholipase L2 (2-acylglycerophosphoethanolamine, n-C12:0) (EC 3.1.1.5), encoded by UO9_RS04145.
- 2-Acyl-sn-glycero-3-phosphoethanolamine (n-C14:0) + H2O => sn-Glycero-3-phosphoethanolamine + H+ + tetradecanoate (n-C14:0) in the cytosol. Lysophospholipase L2 (2-acylglycerophosphoethanolamine, n-C14:0) (EC 3.1.1.5), encoded by UO9_RS04145.
- 2-Acyl-sn-glycero-3-phosphoethanolamine (n-C14:1) + H2O => sn-Glycero-3-phosphoethanolamine + H+ + tetradecenoate (n-C14:1) in the cytosol. Lysophospholipase L2 (2-acylglycerophosphoethanolamine, n-C14:1) (EC 3.1.1.5), encoded by UO9_RS04145.
- 2-Acyl-sn-glycero-3-phosphoethanolamine (n-C16:0) + H2O => sn-Glycero-3-phosphoethanolamine + H+ + Hexadecanoate (n-C16:0) in the cytosol. Lysophospholipase L2 (2-acylglycerophosphoethanolamine, n-C16:0) (EC 3.1.1.5), encoded by UO9_RS04145.
- 2-Acyl-sn-glycero-3-phosphoethanolamine (n-C16:1) + H2O => sn-Glycero-3-phosphoethanolamine + H+ + Hexadecenoate (n-C16:1) in the cytosol. Lysophospholipase L2 (2-acylglycerophosphoethanolamine, n-C16:1) (EC 3.1.1.5), encoded by UO9_RS04145.
- 2-Acyl-sn-glycero-3-phosphoethanolamine (n-C18:0) + H2O => sn-Glycero-3-phosphoethanolamine + H+ + octadecanoate (n-C18:0) in the cytosol. Lysophospholipase L2 (2-acylglycerophosphoethanolamine, n-C18:0) (EC 3.1.1.5), encoded by UO9_RS04145.
- 2-Acyl-sn-glycero-3-phosphoethanolamine (n-C18:1) + H2O => sn-Glycero-3-phosphoethanolamine + H+ + octadecenoate (n-C18:1) in the cytosol. Lysophospholipase L2 (2-acylglycerophosphoethanolamine, n-C18:1) (EC 3.1.1.5), encoded by UO9_RS04145.
- 2-Acyl-sn-glycero-3-phosphoglycerol (n-C12:0) + H2O => laurate + Glycerophosphoglycerol + H+ in the cytosol. Lysophospholipase L2 (2-acylglycerophosphoglycerol, n-C12:0) (EC 3.1.1.5), encoded by UO9_RS04145.
- 2-Acyl-sn-glycero-3-phosphoglycerol (n-C14:0) + H2O => Glycerophosphoglycerol + H+ + tetradecanoate (n-C14:0) in the cytosol. Lysophospholipase L2 (2-acylglycerophosphoglycerol, n-C14:0) (EC 3.1.1.5), encoded by UO9_RS04145.
- 2-Acyl-sn-glycero-3-phosphoglycerol (n-C14:1) + H2O => Glycerophosphoglycerol + H+ + tetradecenoate (n-C14:1) in the cytosol. Lysophospholipase L2 (2-acylglycerophosphoglycerol, n-C14:1) (EC 3.1.1.5), encoded by UO9_RS04145.
- 2-Acyl-sn-glycero-3-phosphoglycerol (n-C16:0) + H2O => Glycerophosphoglycerol + H+ + Hexadecanoate (n-C16:0) in the cytosol. Lysophospholipase L2 (2-acylglycerophosphoglycerol, n-C16:0) (EC 3.1.1.5), encoded by UO9_RS04145.
- 2-Acyl-sn-glycero-3-phosphoglycerol (n-C16:1) + H2O => Glycerophosphoglycerol + H+ + Hexadecenoate (n-C16:1) in the cytosol. Lysophospholipase L2 (2-acylglycerophosphoglycerol, n-C16:1) (EC 3.1.1.5), encoded by UO9_RS04145.
- 2-Acyl-sn-glycero-3-phosphoglycerol (n-C18:0) + H2O => Glycerophosphoglycerol + H+ + octadecanoate (n-C18:0) in the cytosol. Lysophospholipase L2 (2-acylglycerophosphoglycerol, n-C18:0) (EC 3.1.1.5), encoded by UO9_RS04145.
- 2-Acyl-sn-glycero-3-phosphoglycerol (n-C18:1) + H2O => Glycerophosphoglycerol + H+ + octadecenoate (n-C18:1) in the cytosol. Lysophospholipase L2 (2-acylglycerophosphoglycerol, n-C18:1) (EC 3.1.1.5), encoded by UO9_RS04145.
- CTP + O-phosphonatoethanaminium(1-) + H+ => CDP-ethanolamine(1-) + Diphosphate in the cytosol. Phosphoethanolamine Cytidyltransferase (EC 2.7.7.14), encoded by UO9_RS15815.
- 1-alkyl 2-acylglycerol + CDP-ethanolamine(1-) + H+ => 1-alkyl 2-acylglycerol 3-phosphoethanolamine + CMP + H2O in the cytosol. Alkyl Acylglycerol Phosphoethanolamine Transferase, encoded by UO9_RS08110 or WP_002355894.1.
- CDP-ethanolamine(1-) + N-acylsphingosine => CMP + H+ + Ceramide phosphoethanolamine in the cytosol. CDP-ethanolamine:N-acylsphingosine ethanolaminephosphotransferase, encoded by WP_002356916.1 or WP_002385799.1.

Subsystem: Glycerophospholipid metabolism